Organism: Serratia marcescens subsp. marcescens Db11
Category: Metabolite Pathway / Metabolic
Propagated by homology from SMP0000958

## Description
The metabolism of starch and sucrose begins with D-fructose interacting with a D-glucose in a reversible reaction through a maltodextrin glucosidase resulting in a water molecule and a sucrose. D-fructose is phosphorylated through an ATP driven fructokinase resulting in the release of an ADP, a hydrogen ion and a Beta-D-fructofuranose 6-phosphate. This compound can also be introduced into the cytoplasm through either a mannose PTS permease or a hexose-6-phosphate:phosphate antiporter. The Beta-D-fructofuranose 6-phosphate is isomerized through a phosphoglucose isomerase resulting in a Beta-D-glucose 6-phosphate. This compound can also be incorporated by glucose PTS permease or a hexose-6-phosphate:phosphate antiporter. The beta-D-glucose 6 phosphate can also be produced by a D-glucose being phosphorylated by an ATP-driven glucokinase resulting in a ADP, a hydrogen ion and a Beta-D-glucose 6 phosphate. The beta-D-glucose can produce alpha-D-glucose-1-phosphate by two methods: 1.-Beta-D-glucose is isomerized into an alpha-D-Glucose 6-phosphate and then interacts in a reversible reaction through a phosphoglucomutase-1 resulting in a alpha-D-glucose-1-phosphate. 2.-Beta-D-glucose interacts with a putative beta-phosphoglucomutase resulting in a Beta-D-glucose 1-phosphate. Beta-D-glucose 1-phosphate can be incorporated into the cytoplasm through a glucose PTS permease. This compound is then isomerized into a Alpha-D-glucose-1-phosphate The beta-D-glucose can cycle back into a D-fructose by first interacting with D-fructose in a reversible reaction through a Polypeptide: predicted glucosyltransferase resulting in the release of a phosphate and a sucrose. The sucrose then interacts in a reversible reaction with a water molecule through a maltodextrin glucosidase resulting in a D-glucose and a D-fructose. Alpha-D-glucose-1-phosphate can produce glycogen in by two different sets of reactions: 1.-Alpha-D-glucose-1-phosphate interacts with a hydrogen ion and an ATP through a glucose-1-phosphate adenylyltransferase resulting in a pyrophosphate and an ADP-glucose. The ADP-glucose then interacts with an amylose through a glycogen synthase resulting in the release of an ADP and an Amylose. The amylose then interacts with 1,4-α-glucan branching enzyme resulting in glycogen 2.- Alpha-D-glucose-1-phosphate interacts with amylose through a maltodextrin phosphorylase resulting in a phosphate and a glycogen. Alpha-D-glucose-1-phosphate can also interacts with UDP-galactose through a galactose-1-phosphate uridylyltransferase resulting in a galactose 1-phosphate and a Uridine diphosphate glucose. The UDP-glucose then interacts with an alpha-D-glucose 6-phosphate through a trehalose-6-phosphate synthase resulting in a uridine 5'-diphosphate, a hydrogen ion and a Trehalose 6- phosphate. The latter compound can also be incorporated into the cytoplasm through a trehalose PTS permease. Trehalose interacts with a water molecule through a trehalose-6-phosphate phosphatase resulting in the release of a phosphate and an alpha,alpha-trehalose.The alpha,alpha-trehalose can also be obtained from glycogen being metabolized through a glycogen debranching enzyme resulting in a the alpha, alpha-trehalose. This compound ca then be hydrated through a cytoplasmic trehalase resulting in the release of an alpha-D-glucose and a beta-d-glucose. Alpha-D-glucose-1-phosphate can be metabolized to produce dTDP-Beta-L-rhamnose. This happens by Alpha-D-glucose-1-phosphate reacting with a dTTP and a hydrogen ion through a dTDP-glucose pyrophosphorylase resulting in the release of a pyrophosphate and a dTDP-alpha-D-glucose. This coumpound in turn reacts with a dTDP-glucose 4,6-dehydratase resulting in the release of a water molecule and a dTDP-4-dehydro-6-deoxy-alpha-D-glucopyranose. The latter compound reacts with a dTDP-4-dehydrorhamnose 3,5-epimerase resulting in the release of a dTDP-4-dehydro-beta-L-rhamnose. This compound in turn gets metabolized by a NADPH dependent dTDP-4-dehydrorhamnose reductase resulting in a release of a NADP and a dTDP-beta-L-rhamnose Glycogen is then metabolized by reacting with a phosphate through a glycogen phosphorylase resulting in a alpha-D-glucose-1-phosphate and a dextrin. The dextrin is then hydrated through a glycogen phosphorylase-limit dextrin α-1,6-glucohydrolase resulting in the release of a debranched limit dextrin and a maltotetraose. This compound can also be incorporated into the cytoplasm through a maltose ABC transporter. The maltotetraose interacts with a phosphate through a maltodextrin phosphorylase releasing a alpha-D-glucose-1-phosphate and a maltotriose. The maltotriose can also be incorporated through a maltose ABC transporter. The maltotriose can then interact with water through a maltodextrin glucosidase resulting in a D-glucose and a D-maltose. D-maltose can also be incorporated through a maltose ABC transporter The D-maltose can then interact with a maltotriose through a amylomaltase resulting in a maltotetraose and a D-glucose. The D-glucose is then phosphorylated through an ATP driven glucokinase resulting in a hydrogen ion, an ADP and a Beta-D-glucose 6-phosphate

Pathway: Starch and Sucrose Metabolism (SMP0449353)